One subsystem of AGORA2 Bacillus thuringiensis serovar konkukian str 97 27, a genome-scale metabolic model of Bacillus thuringiensis serovar konkukian str 97 27, version 2.01: 9 reactions and 6 genes.

1. 2-Inosose dehydratase, EC 4.2.1.44
   2-Inosose => D-2,3-Diketo 4-deoxy-epi-inositol + H2O  (cytosol)
   Genes: BT9727_2299
   MetaNetX MNXR73960

2. D-2,3-Diketo 4-deoxy-epi-inositol dehydratase, EC 3.7.1
   D-2,3-Diketo 4-deoxy-epi-inositol + H2O => 2-deoxy-5-keto-D-gluconic acid + H+  (cytosol)
   Genes: BT9727_2298
   MetaNetX MNXR87216

3. 5-deoxy-glucuronate isomerase (EC 5.3.1.-), EC 5.3.1.30
   5-Deoxy glucuronic acid <=> 2-deoxy-5-keto-D-gluconic acid  (cytosol)
   Genes: BT9727_2301
   MetaNetX MNXR18179

4. 2-Deoxy-5-Keto-D-gluconate kinase, EC 2.7.1.92
   ATP + 2-deoxy-5-keto-D-gluconic acid => ADP + 6-phosphonato-5-dehydro-2-deoxy-D-gluconate(3-) + H+  (cytosol)
   Genes: BT9727_2301 and BT9727_2296
   MetaNetX MNXR8291

5. 2-Deoxy-5-keto-D-gluconate 6-phosphate aldolase, EC 4.1.2.29
   6-phosphonato-5-dehydro-2-deoxy-D-gluconate(3-) => Dihydroxyacetone phosphate + 3-oxopropanoate  (cytosol)
   Genes: BT9727_2300
   MetaNetX MNXR7164

6. D-2,3-Dikety 4-deoxy-epi-inisitol dehydratase, EC 3.7.1.22
   D-2,3-Diketo 4-deoxy-epi-inositol + H2O => 5-Deoxy glucuronic acid + H+  (cytosol)
   Genes: BT9727_2298
   MetaNetX MNXR75503

7. Myo-Inositol 1-Phosphatase, EC 3.1.3.25
   H2O + 1D-myo-inositol 1-phosphate(2-) => myo-inositol + phosphate  (cytosol)
   Genes: BT9727_3703
   Rhea 27673; KEGG R01185; MetaNetX MNXR101570

8. Myo-Inositol 3-Phosphatase, EC 3.1.3.25
   H2O + 1D-myo-inositol 3-phosphate(2-) => myo-inositol + phosphate  (cytosol)
   Genes: BT9727_3703
   Rhea 30742; KEGG R01187; MetaNetX MNXR101574

9. Myo-Inositol 4-Phosphatase, EC 3.1.3.25
   H2O + 1D-myo-inositol 4-phosphate(2-) => myo-inositol + phosphate  (cytosol)
   Genes: BT9727_3703
   Rhea 30738; KEGG R01186; MetaNetX MNXR101579

Subsystem: Inositol phosphate metabolism